Achromobacter xylosoxidans GCA_008432465.1 (cristalzucsd/Achromobacter_xylosoxidans): Alanine and Aspartate Metabolism
Organism: Achromobacter xylosoxidans
9 reactions and 8 genes.
The model file names no subsystems; reactions are grouped by the subsystem or pathway that their identifiers have in BiGG, VMH, KEGG or MetaCyc, so a group may be only a fragment of its pathway.

- L-Alanine <-> D-Alanine in the cytoplasm. Alanine racemase (EC 5.1.1.1), encoded by G_QEQ21533__46__1 [QEQ21533.1] or G_QEQ24224__46__1 [QEQ24224.1].
- H2O + D-Alanine + FAD -> FADH2 + Ammonium + Pyruvate in the cytoplasm. D-Amino acid dehydrogenase (EC 1.4.99.1), encoded by G_QEQ23154__46__1 [QEQ23154.1].
- 2-Oxoglutarate + L-Alanine <-> L-Glutamate + Pyruvate in the cytoplasm. L-alanine transaminase (EC 2.6.1.2), encoded by G_QEQ22388__46__1 [QEQ22388.1].
- 2-Oxoglutarate + L-Aspartate <-> L-Glutamate + Oxaloacetate in the cytoplasm. Aspartate transaminase (EC 2.6.1.1), encoded by G_QEQ24095__46__1 [QEQ24095.1] or G_QEQ24095__46__1 [QEQ24095.1].
- H2O + L-Asparagine -> Ammonium + L-Aspartate in the periplasm. L-asparaginase (EC 3.5.1.38, 3.5.5.4, 3.5.1.1), encoded by G_QEQ26084__46__1 [QEQ26084.1].
- L-Aspartate -> Ammonium + Fumarate in the cytoplasm. L-aspartase (EC 4.3.1.1), encoded by G_QEQ21727__46__1 [QEQ21727.1].
- H2O + L-Asparagine -> L-Aspartate + Ammonium in the cytoplasm. L-asparaginase (EC 3.5.1.38, 3.5.5.4, 3.5.1.1), encoded by G_QEQ26084__46__1 [QEQ26084.1].
- L-Aspartate + Ammonium + ATP -> H+ + Diphosphate + AMP + L-Asparagine in the cytoplasm. Asparagine synthetase (EC 6.3.1.1, 6.3.5.4), encoded by G_QEQ25440__46__1 [QEQ25440.1].
- L-Aspartate + ATP + L-Glutamine + H2O -> H+ + Diphosphate + L-Glutamate + AMP + L-Asparagine in the cytoplasm. Asparagine synthase (glutamine-hydrolysing) (EC 6.3.5.4), encoded by G_QEQ25440__46__1 [QEQ25440.1].